Cardiolipin Biosynthesis CL(a-13:0/i-12:0/i-12:0/i-19:0)[rac] (SMP0375602)

Organism: Homo sapiens
Category: Metabolite Pathway / Metabolic

Summary:
Cardiolipin (CL) is an important component of the inner mitochondrial membrane where it constitutes about 20% of the total lipid composition. It is essential for the optimal function of numerous enzymes that are involved in mitochondrial energy metabolism (Wikipedia). Cardiolipin biosynthesis occurs mainly in the mitochondria, but there also exists an alternative synthesis route for CDP-diacylglycerol that takes place in the endoplasmic reticulum. This second route may supplement this pathway. All membrane-localized enzymes are coloured dark green in the image. First, dihydroxyacetone phosphate (or glycerone phosphate) from glycolysis is used by the cytosolic enzyme glycerol-3-phosphate dehydrogenase [NAD(+)] to synthesize sn-glycerol 3-phosphate. Second, the mitochondrial outer membrane enzyme glycerol-3-phosphate acyltransferase esterifies an acyl-group to the sn-1 position of sn-glycerol 3-phosphate to form 1-acyl-sn-glycerol 3-phosphate (lysophosphatidic acid or LPA). Third, the enzyme 1-acyl-sn-glycerol-3-phosphate acyltransferase converts LPA into phosphatidic acid (PA or 1,2-diacyl-sn-glycerol 3-phosphate) by esterifying an acyl-group to the sn-2 position of the glycerol backbone. PA is then transferred to the inner mitochondrial membrane to continue cardiolipin synthesis. Fourth, magnesium-dependent phosphatidate cytidylyltransferase catalyzes the conversion of PA into CDP-diacylglycerol. Fifth, CDP-diacylglycerol--glycerol-3-phosphate 3-phosphatidyltransferase synthesizes phosphatidylglycerophosphate (PGP). Sixth, phosphatidylglycerophosphatase and protein-tyrosine phosphatase dephosphorylates PGP to form phosphatidylglycerol (PG). Last, cardiolipin synthase catalyzes the synthesis of cardiolipin by transferring a phosphatidyl group from a second CDP-diacylglycerol to PG. It requires a divalent metal cation cofactor.

Reactions among these elements:
1. Dihydroxyacetone phosphate + NADH => Glycerol 3-phosphate + NAD; catalyst: Glycerol-3-phosphate dehydrogenase [NAD(+)], cytoplasmic (GPD1)
2. Anteisotridecanoyl-CoA + Glycerol 3-phosphate => Coenzyme A + LysoPA(a-13:0/0:0); catalyst: Glycerol-3-phosphate acyltransferase (GPAM)
3. LysoPA(a-13:0/0:0) + Isododecanoyl-CoA => PA(a-13:0/i-12:0) + Coenzyme A; catalyst: 1-Acyl-sn-glycerol-3-phosphate acyltransferase epsilon (AGPAT5)
4. Cytidine triphosphate + PA(a-13:0/i-12:0) => Pyrophosphate + CDP-DG(a-13:0/i-12:0); catalyst: Phosphatidate cytidylyltransferase 2 (CDS2)
5. CDP-DG(a-13:0/i-12:0) + Glycerol 3-phosphate => PGP(a-13:0/i-12:0) + Cytidine monophosphate; catalyst: CDP-diacylglycerol--glycerol-3-phosphate 3-phosphatidyltransferase, mitochondrial (PGS1)

Proteins:
Glycerol-3-phosphate dehydrogenase [NAD(+)], cytoplasmic (GPD1, P21695); 1-Acyl-sn-glycerol-3-phosphate acyltransferase epsilon (AGPAT5, Q9NUQ2); Phosphatidate cytidylyltransferase 2 (CDS2, O95674); CDP-diacylglycerol--glycerol-3-phosphate 3-phosphatidyltransferase, mitochondrial (PGS1, Q32NB8); Phosphatidylglycerophosphatase and protein-tyrosine phosphatase 1 (PTPMT1, Q8WUK0); Cardiolipin synthase (CRLS1, Q9UJA2); Glycerol-3-phosphate acyltransferase

Genes in the diagram:
GPAM

Metabolites:
Anteisotridecanoyl-CoA; CDP-DG(a-13:0/i-12:0); CDP-DG(i-12:0/i-19:0); Coenzyme A; Cytidine monophosphate; Cytidine triphosphate; Dihydroxyacetone phosphate; Glycerol 3-phosphate; Hydrogen Ion; Isododecanoyl-CoA; LysoPA(a-13:0/0:0); NAD; NADH; PA(a-13:0/i-12:0); PG(16:0/16:0); PGP(a-13:0/i-12:0); Phosphate; Pyrophosphate; Water

References:
PMID 16678169, PMID 21173190, PMID 22409430, PMID 16460752, PMID 24549054, PMID 7772607, PMID 14702039, PMID 17974005